One subsystem of reduced_model_S24 (LewisLabUCSD/iCHO3K), a genome-scale metabolic model of an organism or community that the file does not name: 888 reactions and 199 genes (part 1 of 6).

1. Transport of 11-Deoxycortisol, Extracellular
   atp c10h12n5o13p3 [cytosol] + h2o [cytosol] + 11-deoxycortisol [cytosol] -> H+ [cytosol] + phosphate [cytosol] + adp c10h12n5o10p2 [cytosol] + 11-deoxycortisol [extracellular space]
   Genes: Abcb1

2. Transport of 11-Deoxycorticosterone, Extracellular
   atp c10h12n5o13p3 [cytosol] + h2o [cytosol] + 11-deoxycorticosterone [cytosol] -> H+ [cytosol] + phosphate [cytosol] + adp c10h12n5o10p2 [cytosol] + 11-deoxycorticosterone [extracellular space]
   Genes: Abcb1

3. Transport of 12-Hydroperoxyeicosa-5, 8, 10, 14-Tetraenoate, by FATP
   atp c10h12n5o13p3 [cytosol] + h2o [cytosol] + 12(S)-HPETE [cytosol] -> H+ [cytosol] + phosphate [cytosol] + adp c10h12n5o10p2 [cytosol] + 12(S)-HPETE [extracellular space]
   Genes: Slc27a1 or Slc27a4

4. Transport of 17Alpha-Hydroxypregnenolone, Extracellular
   atp c10h12n5o13p3 [cytosol] + h2o [cytosol] + 17alpha-hydroxypregnenolone [cytosol] -> H+ [cytosol] + phosphate [cytosol] + adp c10h12n5o10p2 [cytosol] + 17alpha-hydroxypregnenolone [extracellular space]
   Genes: Abcb1

5. Transport of 17Alpha-Hydroxyprogesterone, Extracellular
   atp c10h12n5o13p3 [cytosol] + h2o [cytosol] + 17alpha-hydroxyprogesterone [cytosol] -> H+ [cytosol] + phosphate [cytosol] + adp c10h12n5o10p2 [cytosol] + 17alpha-hydroxyprogesterone [extracellular space]
   Genes: Abcb1

6. Transport As Vitamin D
   1-alpha,25-dihydroxyvitamin d3 [extracellular space] -> 1-alpha,25-dihydroxyvitamin d3 [cytosol]
   Genes: Scarb1 or Cd36 or Npc1l1

7. N1-Methylnicotinamide transport
   atp c10h12n5o13p3 [cytosol] + h2o [cytosol] + 1 methylnicotinamide c7h9n2o [cytosol] -> H+ [cytosol] + phosphate [cytosol] + adp c10h12n5o10p2 [cytosol] + 1 methylnicotinamide c7h9n2o [extracellular space]
   Genes: Abcb1

8. 2-Hydroxyphenylacetate Proton Symport, Cytosol
   H+ [cytosol] + 2-hydroxyphenylacetate [cytosol] <-> H+ [extracellular space] + 2-hydroxyphenylacetate [extracellular space]
   Genes: Slc16a7 or Slc16a1 or Slc16a3 or Slc16a8 or Slc16a14

9. 3,4-Dihydroxyphenylethyleneglycol transport (diffusion)
   3,4-dihydroxyphenylethyleneglycol [cytosol] <-> 3,4-dihydroxyphenylethyleneglycol [extracellular space]

10. 3MLDA extracellular transport via diffusion
   3-methylimidazoleacetic acid [cytosol] <-> 3-methylimidazoleacetic acid [extracellular space]

11. exit of hydroxy-proline across the basolateral surface of enterocytes
   trans 4 hydroxy l proline c5h9no3 [cytosol] + sodium [extracellular space] <-> sodium [cytosol] + trans 4 hydroxy l proline c5h9no3 [extracellular space]
   Genes: Slc1a4

12. 4-methylpentanal transport
   4-methylpentanal [cytosol] <-> 4-methylpentanal [extracellular space]

13. xenobiotic transport
   4mtolbutamide c [extracellular space] <-> 4mtolbutamide c [cytosol]

14. 5-formyltetrahydrofolate transport via anion exchange
   5-formyltetrahydrofolate [extracellular space] + hydroxide ion ho [cytosol] <-> 5-formyltetrahydrofolate [cytosol] + hydroxide ion ho [extracellular space]
   Genes: Slc19a1

15. folate transport via anion exchange
   hydroxide ion ho [cytosol] + folate [extracellular space] <-> hydroxide ion ho [extracellular space] + folate [cytosol]
   Genes: Slc19a1

16. Folate Transport by ABCa11
   atp c10h12n5o13p3 [cytosol] + h2o [cytosol] + folate [cytosol] -> H+ [cytosol] + phosphate [cytosol] + adp c10h12n5o10p2 [cytosol] + folate [extracellular space]
   Genes: Abcc1 or Abcc2 or Abcb4 or Abcc4 or Abcc5 or Abcg2

17. tetrahydrofolate transport via anion exchange
   hydroxide ion ho [cytosol] + 5,6,7,8-tetrahydrofolate [extracellular space] <-> 5,6,7,8-tetrahydrofolate [cytosol] + hydroxide ion ho [extracellular space]
   Genes: Slc19a1

18. 4-aminobutyrate reversible transport in via proton symport
   H+ [extracellular space] + 4-aminobutanoate [extracellular space] <-> H+ [cytosol] + 4-aminobutanoate [cytosol]
   Genes: LOC100765800 or LOC100766093

19. acetyl-coa transport
   acetyl-coa [cytosol] <-> acetyl-coa [Golgi apparatus]
   Genes: Slc33a1

20. acetone transport via proton symport
   H+ [extracellular space] + Acetone [extracellular space] <-> H+ [cytosol] + Acetone [cytosol]
   Genes: Slc16a1 or Slc16a3 or Slc16a7

21. adenine reversible transport, cytosol
   adenine [extracellular space] <-> adenine [cytosol]
   Genes: Slc29a2 or LOC100754792

22. adenosine facilated transport in cytosol
   adenosine [extracellular space] <-> adenosine [cytosol]
   Genes: Slc29a2 or LOC100754792

23. 1-Alkyl 2-Acylglycerol 3-Phosphocholine Transport
   atp c10h12n5o13p3 [cytosol] + h2o [cytosol] + 1-alkyl 2-lysoglycerol 3-phosphocholine [cytosol] -> H+ [cytosol] + phosphate [cytosol] + adp c10h12n5o10p2 [cytosol] + 1-alkyl 2-lysoglycerol 3-phosphocholine [extracellular space]
   Genes: Abcb4 or Abca1 or Atp8b1 or Atp8b2 or Atp10a

24. aldosterone transport
   aldstrn c [cytosol] <-> aldstrn c [extracellular space]
   Genes: Abcb1

25. Transport of 5Alpha-Androstane-3, 17-Dione, Extracellular
   atp c10h12n5o13p3 [cytosol] + h2o [cytosol] + 5alpha-androstane-3,17-dione [cytosol] -> H+ [cytosol] + phosphate [cytosol] + adp c10h12n5o10p2 [cytosol] + 5alpha-androstane-3,17-dione [extracellular space]
   Genes: Abcb1

26. Transport of Androst-4-Ene-3, 17-Dione, Extracellular
   atp c10h12n5o13p3 [cytosol] + h2o [cytosol] + androst-4-ene-3,17-dione [cytosol] -> H+ [cytosol] + phosphate [cytosol] + adp c10h12n5o10p2 [cytosol] + androst-4-ene-3,17-dione [extracellular space]
   Genes: Abcb1

27. Aquacob(III)alamin uptake
   aquacob(iii)alamin [extracellular space] -> aquacob(iii)alamin [cytosol]
   Genes: Mtrr

28. L-arabinoase extracellular transport
   l-arabinose [extracellular space] <-> l-arabinose [cytosol]
   Genes: Slc2a1

29. B-alanine secretion via secretory vesicle (ATP driven)
   atp c10h12n5o13p3 [cytosol] + h2o [cytosol] + 3 beta-alanine [cytosol] -> H+ [cytosol] + phosphate [cytosol] + adp c10h12n5o10p2 [cytosol] + 3 beta-alanine [extracellular space]
   Genes: Slc32a1

30. BiGGEx09
   hyaluronan [extracellular space] -> hyaluronan [cytosol]

31. Biotin reversible transport via proton symport
   H+ [extracellular space] + biotin [extracellular space] <-> H+ [cytosol] + biotin [cytosol]
   Genes: Slc16a1

32. Biotin transport via sodium symport
   atp c10h12n5o13p3 [cytosol] + h2o [cytosol] + 2 sodium [extracellular space] + biotin [extracellular space] -> H+ [cytosol] + phosphate [cytosol] + adp c10h12n5o10p2 [cytosol] + 2 sodium [cytosol] + biotin [cytosol]
   Genes: Slc5a6

33. beta-Tocopherol (Vit. E) transport
   beta-tocopherol [extracellular space] -> beta-tocopherol [cytosol]
   Genes: Abca1 or Scarb1 or Ldlr

34. Transport of 5Alpha-Pregnane-3, 20-Dione, Extracellular
   atp c10h12n5o13p3 [cytosol] + h2o [cytosol] + 5alpha-pregnane-3,20-dione [cytosol] -> H+ [cytosol] + phosphate [cytosol] + adp c10h12n5o10p2 [cytosol] + 5alpha-pregnane-3,20-dione [extracellular space]
   Genes: Abcb1

35. Transport of 2-Methoxyestrone, Extracellular
   atp c10h12n5o13p3 [cytosol] + h2o [cytosol] + 2-methoxyestrone [cytosol] -> H+ [cytosol] + phosphate [cytosol] + adp c10h12n5o10p2 [cytosol] + 2-methoxyestrone [extracellular space]
   Genes: Abcb1

36. Transport of 2-Hydroxyestradiol-17Beta, Extracellular
   atp c10h12n5o13p3 [cytosol] + h2o [cytosol] + 2-hydroxyestradiol-17beta [cytosol] -> H+ [cytosol] + phosphate [cytosol] + adp c10h12n5o10p2 [cytosol] + 2-hydroxyestradiol-17beta [extracellular space]
   Genes: Abcb1

37. Transport of 2-Methoxyestradiol-17Beta, Extracellular
   atp c10h12n5o13p3 [cytosol] + h2o [cytosol] + 2-methoxyestradiol-17beta [cytosol] -> H+ [cytosol] + phosphate [cytosol] + adp c10h12n5o10p2 [cytosol] + 2-methoxyestradiol-17beta [extracellular space]
   Genes: Abcb1

38. cAMP transport (ATP-dependent)
   atp c10h12n5o13p3 [cytosol] + h2o [cytosol] + camp c10h11n5o6p [cytosol] -> H+ [cytosol] + phosphate [cytosol] + adp c10h12n5o10p2 [cytosol] + camp c10h11n5o6p [extracellular space]
   Genes: Abcc4 or Abcc5

39. Transport of 17Alpha-Hydroxypregnenolone Sulfate, Extracellular
   atp c10h12n5o13p3 [cytosol] + h2o [cytosol] + 17alpha-hydroxypregnenolone sulfate [cytosol] -> H+ [cytosol] + phosphate [cytosol] + adp c10h12n5o10p2 [cytosol] + 17alpha-hydroxypregnenolone sulfate [extracellular space]
   Genes: Abcb1

40. Transport (ATP-Dependent) into Extracellular Space
   atp c10h12n5o13p3 [cytosol] + h2o [cytosol] + 11-Dehydro-thromboxane B2 [cytosol] -> H+ [cytosol] + phosphate [cytosol] + adp c10h12n5o10p2 [cytosol] + 11-Dehydro-thromboxane B2 [extracellular space]
   Genes: Abcc4 or Abcc1

41. Transport of 5Alpha-Androstane-3Alpha, 17Beta-Diol, Extracellular
   atp c10h12n5o13p3 [cytosol] + h2o [cytosol] + 5alpha-androstane-3alpha,17beta-diol [cytosol] -> H+ [cytosol] + phosphate [cytosol] + adp c10h12n5o10p2 [cytosol] + 5alpha-androstane-3alpha,17beta-diol [extracellular space]
   Genes: Abcb1

42. Transport of Allopregnanolone, Extracellular
   atp c10h12n5o13p3 [cytosol] + h2o [cytosol] + allopregnanolone [cytosol] -> H+ [cytosol] + phosphate [cytosol] + adp c10h12n5o10p2 [cytosol] + allopregnanolone [extracellular space]
   Genes: Abcb1

43. Transport of 11-Cis-Eicosenoate, Active
   atp c10h12n5o13p3 [cytosol] + h2o [cytosol] + 11-cis-eicosenoate [extracellular space] -> H+ [cytosol] + phosphate [cytosol] + adp c10h12n5o10p2 [cytosol] + 11-cis-eicosenoate [cytosol]
   Genes: Slc27a1 or Slc27a2 or Slc27a3 or Slc27a4 or Slc27a5 or Slc27a6

44. HMR 0292
   11-cis-eicosenoate [extracellular space] <-> 11-cis-eicosenoate [cytosol]
   Genes: Slc27a6 or Fabp3 or Slc27a1 or Cd36 or Slc27a3 or LOC100754451 or Fabp1 or Fabp7 or Fabp5 or Slc27a4 or Fabp6 or Fabp4 or Fabp12 or Fabp9

45. Transport by Ent1/Ent2 into Extracellular Space
   7,8-dihydrobiopterin [extracellular space] <-> 7,8-dihydrobiopterin [cytosol]
   Genes: Slc29a2 or LOC100754792

46. Transport of 5-S-Glutathionyl-Dopamine
   atp c10h12n5o13p3 [cytosol] + h2o [cytosol] + 5-s-glutathionyl-dopamine [cytosol] -> H+ [cytosol] + phosphate [cytosol] + adp c10h12n5o10p2 [cytosol] + 5-s-glutathionyl-dopamine [extracellular space]
   Genes: Ralbp1 or Abcc1

47. Transport of 5-S-Glutathionyl-L-Dopa
   atp c10h12n5o13p3 [cytosol] + h2o [cytosol] + 5-s-glutathionyl-l-dopa [cytosol] -> H+ [cytosol] + phosphate [cytosol] + adp c10h12n5o10p2 [cytosol] + 5-s-glutathionyl-l-dopa [extracellular space]
   Genes: Ralbp1 or Abcc1

48. Transport of 21-Hydroxyallopregnanolone, Extracellular
   atp c10h12n5o13p3 [cytosol] + h2o [cytosol] + 21-hydroxyallopregnanolone [cytosol] -> H+ [cytosol] + phosphate [cytosol] + adp c10h12n5o10p2 [cytosol] + 21-hydroxyallopregnanolone [extracellular space]
   Genes: Abcb1

49. Transport (ATP-Dependent) into Extracellular Space
   atp c10h12n5o13p3 [cytosol] + h2o [cytosol] + 5-hepe; 5-hydroxyeicosapentaenoate [cytosol] -> H+ [cytosol] + phosphate [cytosol] + adp c10h12n5o10p2 [cytosol] + (+-)-5-hydroxy-6e,8z,11z,14z,17z-eicosapentaenoic acid [extracellular space]
   Genes: Abcc4 or Abcc1

50. Transport (ATP-Dependent) into Extracellular Space
   atp c10h12n5o13p3 [cytosol] + h2o [cytosol] + 18r-hepe [cytosol] -> H+ [cytosol] + phosphate [cytosol] + adp c10h12n5o10p2 [cytosol] + 18r-hydroxy-5z,8z,11z,14z,16e-eicosapentaenoic acid [extracellular space]
   Genes: Abcc4 or Abcc1

51. Transport (ATP-Dependent) into Extracellular Space
   atp c10h12n5o13p3 [cytosol] + h2o [cytosol] + 5,15-dihete [cytosol] -> H+ [cytosol] + phosphate [cytosol] + adp c10h12n5o10p2 [cytosol] + 5,15-dihete [extracellular space]
   Genes: Abcc4 or Abcc1

52. cGMP transport (ATP-dependent)
   atp c10h12n5o13p3 [cytosol] + h2o [cytosol] + 3',5'-cyclic gmp [cytosol] -> H+ [cytosol] + phosphate [cytosol] + adp c10h12n5o10p2 [cytosol] + 3',5'-cyclic gmp [extracellular space]
   Genes: Abcc4 or Abcc5

53. ABC bile acid transporter
   atp c10h12n5o13p3 [cytosol] + h2o [cytosol] + cholate c [cytosol] -> H+ [cytosol] + phosphate [cytosol] + adp c10h12n5o10p2 [cytosol] + cholate c [extracellular space]
   Genes: Abcc3 or Abcb11

54. hydrolysis of cholesterol ester by cholesterol esterase, EC 3.1.1.13
   h2o + cholesterol ester -> H+ + chsterol c + rtotal c  (extracellular space)
   Genes: Lipa

55. Choline uniport
   H+ [cytosol] + choline c5h14no [extracellular space] <-> H+ [extracellular space] + choline c5h14no [cytosol]
   Genes: Slc22a2 or Slc44a2

56. citrate transport via sodium symport
   2 sodium [extracellular space] + citrate [extracellular space] <-> citrate [cytosol] + 2 sodium [cytosol]
   Genes: Slc13a2

57. CO transporter via diffusion
   carbon monoxide [cytosol] <-> carbon monoxide [extracellular space]

58. xenobiotic transport
   coumarin; 2h-1-benzopyran-2-one [extracellular space] <-> coumarin; 2h-1-benzopyran-2-one [cytosol]
   Genes: Slco3a1

59. chondroitin sulfate A transport, golgi to extracellular
   chondroitin sulfate a (galnac4s-glca) proteoglycan [Golgi apparatus] -> chondroitin sulfate a (galnac4s-glca) proteoglycan [extracellular space]

60. chondroitin sulfate B transport, golgi to extracellular
   chondroitin sulfate b / dermatan sulfate (idoa2s-galnac4s) proteoglycan [Golgi apparatus] -> chondroitin sulfate b / dermatan sulfate (idoa2s-galnac4s) proteoglycan [extracellular space]

61. chondroitin sulfate C transport, golgi to extracellular
   chondroitin sulfate c (galnac6s-glca) proteoglycan [Golgi apparatus] -> chondroitin sulfate c (galnac6s-glca) proteoglycan [extracellular space]

62. chondroitin sulfate D transport, golgi to extracellular
   chondroitin sulfate d (glcnac6s-glca2s) proteoglycan [Golgi apparatus] -> chondroitin sulfate d (glcnac6s-glca2s) proteoglycan [extracellular space]

63. chondroitin sulfate E transport, golgi to extracellular
   chondroitin sulfate e (galnac4,6dis-glca) proteoglycan [Golgi apparatus] -> chondroitin sulfate e (galnac4,6dis-glca) proteoglycan [extracellular space]

64. Cyanide transport via diffusion (extracellular to cytosol)
   hydrogen cyanide [extracellular space] <-> hydrogen cyanide [cytosol]

65. cytidine facilated transport in cytosol
   cytidine [extracellular space] <-> cytidine [cytosol]
   Genes: Slc29a2 or LOC100754792

66. deoxyadenosine transport via diffusion
   deoxyadenosine [extracellular space] <-> deoxyadenosine [cytosol]
   Genes: Slc29a2

67. Extracellular Transport of Digalactosylceramidesulfate, Active Transport
   atp c10h12n5o13p3 [cytosol] + h2o [cytosol] + digalactosylceramidesulfate [cytosol] -> H+ [cytosol] + phosphate [cytosol] + adp c10h12n5o10p2 [cytosol] + digalactosylceramidesulfate [extracellular space]
   Genes: Abcb1 or Abcc1

68. deoxyinosine transport via diffusion
   deoxyinosine [extracellular space] <-> deoxyinosine [cytosol]
   Genes: Slc29a2

69. D-lactate transport via proton symport
   H+ [extracellular space] + (r)-lactate [extracellular space] <-> H+ [cytosol] + (r)-lactate [cytosol]
   Genes: Slc16a7 or Slc16a8 or Slc16a1 or Slc16a3

70. 2,6 dimethylheptanoyl carnitine transport
   2,6 dimethylheptanoyl carnitine [cytosol] <-> 2,6 dimethylheptanoyl carnitine [extracellular space]

71. Transport of 16Alpha-Hydroxydehydroepiandrosterone, Extracellular
   atp c10h12n5o13p3 [cytosol] + h2o [cytosol] + 16alpha-hydroxydehydroepiandrosterone [cytosol] -> H+ [cytosol] + phosphate [cytosol] + adp c10h12n5o10p2 [cytosol] + 16alpha-hydroxydehydroepiandrosterone [extracellular space]
   Genes: Abcb1

72. xenobiotic transport
   hydroxylated ebastine [extracellular space] <-> hydroxylated ebastine [cytosol]
   Genes: Abcb1

73. xenobiotic transport
   ebastine c [extracellular space] <-> ebastine c [cytosol]
   Genes: Abcb1

74. EDRxns036
   (5z,9e,14z)-(8xi,11r,12s)-11,12-epoxy-8-hydroxyicosa-5,9,14-trienoate [cytosol] <-> (5z,9e,14z)-(8xi,11r,12s)-11,12-epoxy-8-hydroxyicosa-5,9,14-trienoate [extracellular space]
   Genes: Slc27a1

75. estrone 3-sulfate transport via bicarbonate countertransport
   bicarbonate [cytosol] + estrone 3-sulfate [extracellular space] <-> bicarbonate [extracellular space] + estrone 3-sulfate [cytosol]
   Genes: LOC100771487 or Slco1b3 or LOC100771780 or Slco4c1 or Slco2b1 or Slco1c1 or Slco3a1 or Slco4a1

76. Cholic acid 3-sulfate transport via bicarbonate countertransport
   bicarbonate [cytosol] + cholic acid 3-sulfate [extracellular space] <-> bicarbonate [extracellular space] + cholic acid 3-sulfate [cytosol]
   Genes: Slco1b3

77. Cholic acid 3-sulfate ABC bile acid transporter
   atp c10h12n5o13p3 [cytosol] + h2o [cytosol] + cholic acid 3-sulfate [cytosol] -> H+ [cytosol] + phosphate [cytosol] + adp c10h12n5o10p2 [cytosol] + cholic acid 3-sulfate [extracellular space]
   Genes: Abcc3 or Abcc4 or Abcc2 or Abcg2

78. Deoxycholic acid 3-sulfate transport via bicarbonate countertransport
   bicarbonate [cytosol] + deoxycholic acid 3-sulfate [extracellular space] <-> bicarbonate [extracellular space] + deoxycholic acid 3-sulfate [cytosol]
   Genes: Slco1b3

79. Deoxycholic acid 3-sulfate ABC bile acid transporter
   atp c10h12n5o13p3 [cytosol] + h2o [cytosol] + deoxycholic acid 3-sulfate [cytosol] -> H+ [cytosol] + phosphate [cytosol] + adp c10h12n5o10p2 [cytosol] + deoxycholic acid 3-sulfate [extracellular space]
   Genes: Abcc3 or Abcc4 or Abcc2 or Abcg2

80. estradiol glucuronide transport via bicarbonate countertransport
   bicarbonate [cytosol] + 17beta-estradiol 3-glucosiduronic acid [extracellular space] <-> bicarbonate [extracellular space] + 17beta-estradiol 3-glucosiduronic acid [cytosol]
   Genes: Slco1b3 or Slco4a1 or Slco1c1

81. 17-beta-D-glucuronide transport (ATP-dependent)
   atp c10h12n5o13p3 [cytosol] + h2o [cytosol] + 17beta-estradiol 3-glucosiduronic acid [cytosol] -> H+ [cytosol] + phosphate [cytosol] + adp c10h12n5o10p2 [cytosol] + 17beta-estradiol 3-glucosiduronic acid [extracellular space]
   Genes: Abcc4 or Abcc1 or Abcc2 or Abcc3

82. Glycocholic acid 3-sulfate transport via bicarbonate countertransport
   bicarbonate [cytosol] + glycocholic acid 3-sulfate [extracellular space] <-> bicarbonate [extracellular space] + glycocholic acid 3-sulfate [cytosol]
   Genes: Slco1b3

83. Glycocholic acid 3-sulfate ABC bile acid transporter
   atp c10h12n5o13p3 [cytosol] + h2o [cytosol] + glycocholic acid 3-sulfate [cytosol] -> H+ [cytosol] + phosphate [cytosol] + adp c10h12n5o10p2 [cytosol] + glycocholic acid 3-sulfate [extracellular space]
   Genes: Abcc3 or Abcc4 or Abcc2 or Abcg2

84. Glycochenodeoxycholic acid 3-sulfate via bicarbonate countertransport
   bicarbonate [cytosol] + glycochenodeoxycholic acid 3-sulfate [extracellular space] <-> bicarbonate [extracellular space] + glycochenodeoxycholic acid 3-sulfate [cytosol]
   Genes: Slco1b3

85. Glycochenodeoxycholic acid 3-sulfate ABC bile acid transporter
   atp c10h12n5o13p3 [cytosol] + h2o [cytosol] + glycochenodeoxycholic acid 3-sulfate [cytosol] -> H+ [cytosol] + phosphate [cytosol] + adp c10h12n5o10p2 [cytosol] + glycochenodeoxycholic acid 3-sulfate [extracellular space]
   Genes: Abcc3 or Abcc4 or Abcc2 or Abcg2

86. Glycodeoxycholic acid 3-sulfate via bicarbonate countertransport
   bicarbonate [cytosol] + glycodeoxycholic acid 3-sulfate [extracellular space] <-> bicarbonate [extracellular space] + glycodeoxycholic acid 3-sulfate [cytosol]
   Genes: Slco1b3

87. Glycodeoxycholic acid 3-sulfate ABC bile acid transporter
   atp c10h12n5o13p3 [cytosol] + h2o [cytosol] + glycodeoxycholic acid 3-sulfate [cytosol] -> H+ [cytosol] + phosphate [cytosol] + adp c10h12n5o10p2 [cytosol] + glycodeoxycholic acid 3-sulfate [extracellular space]
   Genes: Abcc3 or Abcc4 or Abcc2 or Abcg2

88. Glycoursodeoxycholic acid 3-sulfate via bicarbonate countertransport
   bicarbonate [cytosol] + glycoursodeoxycholic acid 3-sulfate [extracellular space] <-> bicarbonate [extracellular space] + glycoursodeoxycholic acid 3-sulfate [cytosol]
   Genes: Slco1b3

89. Glycoursodeoxycholic acid 3-sulfate ABC bile acid transporter
   atp c10h12n5o13p3 [cytosol] + h2o [cytosol] + glycoursodeoxycholic acid 3-sulfate [cytosol] -> H+ [cytosol] + phosphate [cytosol] + adp c10h12n5o10p2 [cytosol] + glycoursodeoxycholic acid 3-sulfate [extracellular space]
   Genes: Abcc3 or Abcc4 or Abcc2 or Abcg2

90. Lithocholic acid 3-sulfate transport via bicarbonate countertransport
   bicarbonate [cytosol] + lithocholic acid 3-sulfate [extracellular space] <-> bicarbonate [extracellular space] + lithocholic acid 3-sulfate [cytosol]
   Genes: Slco1b3

91. prostaglandin transport via bicarbonate countertransport
   bicarbonate [cytosol] + prostaglandin e1 [extracellular space] <-> bicarbonate [extracellular space] + prostaglandin e1 [cytosol]
   Genes: Slco3a1 or Slco2a1

92. prostaglandin transport via bicarbonate countertransport
   bicarbonate [cytosol] + prostaglandin e2 [extracellular space] <-> bicarbonate [extracellular space] + prostaglandin e2 [cytosol]
   Genes: LOC100771487 or LOC100771780 or Slco1b3 or Slco4a1 or Slco2b1 or Slco3a1 or Slco2a1

93. Taurocholic acid 3-sulfate transport via bicarbonate countertransport
   bicarbonate [cytosol] + taurocholic acid 3-sulfate [extracellular space] <-> bicarbonate [extracellular space] + taurocholic acid 3-sulfate [cytosol]
   Genes: Slco1b3

94. Taurochenodeoxycholic acid 3-sulfate transport via bicarbonate countertransport
   bicarbonate [cytosol] + taurochenodeoxycholic acid 3-sulfate [extracellular space] <-> bicarbonate [extracellular space] + taurochenodeoxycholic acid 3-sulfate [cytosol]
   Genes: Slco1b3

95. taurocholate transport via bicarbonate countertransport
   bicarbonate [cytosol] + taurocholic acid c26h45no7s [extracellular space] <-> bicarbonate [extracellular space] + taurocholic acid c26h45no7s [cytosol]
   Genes: LOC100771487 or LOC100771780 or Slco1b3 or Slco2b1 or Slco4a1

96. Taurodeoxycholic acid 3-sulfate transport via bicarbonate countertransport
   bicarbonate [cytosol] + taurodeoxycholic acid 3-sulfate [extracellular space] <-> bicarbonate [extracellular space] + taurodeoxycholic acid 3-sulfate [cytosol]
   Genes: Slco1b3

97. T4 transport via bicarbonate countertransport
   bicarbonate [cytosol] + l-thyroxine [extracellular space] <-> bicarbonate [extracellular space] + l-thyroxine [cytosol]
   Genes: LOC100771487 or LOC100771780 or Slco1b3 or Slco1c1 or Slco2b1 or Slco4a1

98. T3 transport via bicarbonate countertransport
   bicarbonate [cytosol] + triiodothyronine [extracellular space] <-> bicarbonate [extracellular space] + triiodothyronine [cytosol]
   Genes: LOC100771487 or LOC100771780 or Slco1b3 or Slco4a1 or Slco4c1 or Slco1c1

99. Tauroursodeoxycholic acid 3-sulfate transport via bicarbonate countertransport
   bicarbonate [cytosol] + tauroursodeoxycholic acid 3-sulfate [extracellular space] <-> bicarbonate [extracellular space] + tauroursodeoxycholic acid 3-sulfate [cytosol]
   Genes: Slco1b3

100. Ursodeoxycholic acid 3-sulfate transport via bicarbonate countertransport
   bicarbonate [cytosol] + ursodeoxycholic acid 3-sulfate [extracellular space] <-> bicarbonate [extracellular space] + ursodeoxycholic acid 3-sulfate [cytosol]
   Genes: Slco1b3

101. Resistance-Nodulation-Cell Division (RND) TCDB:2.A.60.1.14
   bicarbonate [cytosol] + glutathionyl-leuc4 [cytosol] + prostaglandin e2 [extracellular space] <-> bicarbonate [extracellular space] + glutathionyl-leuc4 [extracellular space] + prostaglandin e2 [cytosol]
   Genes: LOC100771780

102. Resistance-Nodulation-Cell Division (RND) TCDB:2.A.60.1.14
   bicarbonate [cytosol] + prostaglandin e2 [extracellular space] + s-glutathionyl-2-4-dinitrobenzene [cytosol] <-> bicarbonate [extracellular space] + prostaglandin e2 [cytosol] + s-glutathionyl-2-4-dinitrobenzene [extracellular space]
   Genes: LOC100771780

103. Resistance-Nodulation-Cell Division (RND) TCDB:2.A.60.1.14
   bicarbonate [cytosol] + s-glutathionyl-ethacrynic-acid [cytosol] + prostaglandin e2 [extracellular space] <-> bicarbonate [extracellular space] + s-glutathionyl-ethacrynic-acid [extracellular space] + prostaglandin e2 [cytosol]
   Genes: LOC100771780

104. prostaglandine E2 transport (ATP-dependent)
   atp c10h12n5o13p3 [cytosol] + h2o [cytosol] + prostaglandin e2 [cytosol] -> H+ [cytosol] + phosphate [cytosol] + adp c10h12n5o10p2 [cytosol] + prostaglandin e2 [extracellular space]
   Genes: Abcc4

105. Ursodeoxycholic acid 3-sulfate ABC bile acid transporter
   atp c10h12n5o13p3 [cytosol] + h2o [cytosol] + ursodeoxycholic acid 3-sulfate [cytosol] -> H+ [cytosol] + phosphate [cytosol] + adp c10h12n5o10p2 [cytosol] + ursodeoxycholic acid 3-sulfate [extracellular space]
   Genes: Abcc3 or Abcc4 or Abcc2 or Abcg2

106. Tauroursodeoxycholic acid 3-sulfate ABC bile acid transporter
   atp c10h12n5o13p3 [cytosol] + h2o [cytosol] + tauroursodeoxycholic acid 3-sulfate [cytosol] -> H+ [cytosol] + phosphate [cytosol] + adp c10h12n5o10p2 [cytosol] + tauroursodeoxycholic acid 3-sulfate [extracellular space]
   Genes: Abcc3 or Abcc4 or Abcc2 or Abcg2

107. Taurodeoxycholic acid 3-sulfate ABC bile acid transporter
   atp c10h12n5o13p3 [cytosol] + h2o [cytosol] + taurodeoxycholic acid 3-sulfate [cytosol] -> H+ [cytosol] + phosphate [cytosol] + adp c10h12n5o10p2 [cytosol] + taurodeoxycholic acid 3-sulfate [extracellular space]
   Genes: Abcc3 or Abcc4 or Abcc2 or Abcg2

108. Taurochenodeoxycholic acid 3-sulfate ABC bile acid transporter
   atp c10h12n5o13p3 [cytosol] + h2o [cytosol] + taurochenodeoxycholic acid 3-sulfate [cytosol] -> H+ [cytosol] + phosphate [cytosol] + adp c10h12n5o10p2 [cytosol] + taurochenodeoxycholic acid 3-sulfate [extracellular space]
   Genes: Abcc3 or Abcc4 or Abcc2 or Abcg2

109. Taurocholic acid 3-sulfate ABC bile acid transporter
   atp c10h12n5o13p3 [cytosol] + h2o [cytosol] + taurocholic acid 3-sulfate [cytosol] -> H+ [cytosol] + phosphate [cytosol] + adp c10h12n5o10p2 [cytosol] + taurocholic acid 3-sulfate [extracellular space]
   Genes: Abcc3 or Abcc4 or Abcc2 or Abcg2

110. prostaglandine E1 transport (ATP-dependent)
   atp c10h12n5o13p3 [cytosol] + h2o [cytosol] + prostaglandin e1 [cytosol] -> H+ [cytosol] + phosphate [cytosol] + adp c10h12n5o10p2 [cytosol] + prostaglandin e1 [extracellular space]
   Genes: Abcc4

111. Lithocholic acid 3-sulfate ABC bile acid transporter
   atp c10h12n5o13p3 [cytosol] + h2o [cytosol] + lithocholic acid 3-sulfate [cytosol] -> H+ [cytosol] + phosphate [cytosol] + adp c10h12n5o10p2 [cytosol] + lithocholic acid 3-sulfate [extracellular space]
   Genes: Abcc3 or Abcc4 or Abcc2 or Abcg2

112. Estrone-Sulphate Transport by ABCa8
   atp c10h12n5o13p3 [cytosol] + h2o [cytosol] + estrone 3-sulfate [extracellular space] -> H+ [cytosol] + phosphate [cytosol] + adp c10h12n5o10p2 [cytosol] + estrone 3-sulfate [cytosol]
   Genes: LOC100773221

113. ethanol reversible transport
   ethanol [extracellular space] <-> ethanol [cytosol]

114. fatty acid electroneutral transport
   sodium [cytosol] + octadecanoate (n-c18:0) [cytosol] <-> sodium [extracellular space] + octadecanoate (n-c18:0) [extracellular space]
   Genes: Slc27a3 or Slc27a4 or Slc27a1 or Slc27a2 or Slc27a5 or Slc27a6

115. FMNALKPle
   h2o + fmn c17h19n4o9p -> phosphate + riboflavin c17h20n4o6  (extracellular space)
   Genes: Acp1 or LOC100751774

116. riboflavin transport (ATP dependent)
   atp c10h12n5o13p3 [cytosol] + h2o [cytosol] + riboflavin c17h20n4o6 [extracellular space] -> H+ [cytosol] + phosphate [cytosol] + adp c10h12n5o10p2 [cytosol] + riboflavin c17h20n4o6 [cytosol]
   Genes: Slc52a3

117. riboflavin transport inout via proton symport
   H+ [extracellular space] + riboflavin c17h20n4o6 [extracellular space] -> H+ [cytosol] + riboflavin c17h20n4o6 [cytosol]
   Genes: Slc52a2 or Slc52a3

118. blood group intracellular transport
   (gal)4 (glc)1 (glcnac)3 (lfuc)3 (cer)1 (13 - 14) [extracellular space] <-> (gal)4 (glc)1 (glcnac)3 (lfuc)3 (cer)1 (13 - 14) [cytosol]

119. galacglcgalgbside hs transport
   gal-glcnac-gal globoside [cytosol] <-> gal-glcnac-gal globoside [extracellular space]

120. blood group intracellular transport
   (gal)4 (glc)1 (glcnac)2 (lfuc)1 (cer)1 (14) [extracellular space] <-> (gal)4 (glc)1 (glcnac)2 (lfuc)1 (cer)1 (14) [cytosol]

121. Transport of Galactitol
   galactitol [cytosol] <-> galactitol [extracellular space]

122. glucosamine transport (uniport)
   d-glucosamine [extracellular space] <-> d-glucosamine [cytosol]
   Genes: Slc2a1 or Slc2a2 or Slc2a4

123. glucose transport in via proton symport, cytosolic
   H+ [extracellular space] + d-glucose [extracellular space] <-> H+ [cytosol] + d-glucose [cytosol]
   Genes: LOC100750542

124. Betaine transport (sodium symport) (1:1)
   sodium [extracellular space] + glycine betaine [extracellular space] <-> glycine betaine [cytosol] + sodium [cytosol]
   Genes: LOC100755796

125. L-glycerate export
   (s)-glycerate [cytosol] -> (s)-glycerate [extracellular space]

126. guanosine facilated transport in cytosol
   guanosine [extracellular space] <-> guanosine [cytosol]
   Genes: Slc29a2 or LOC100754792

127. Guanine transport
   guanine [extracellular space] <-> guanine [cytosol]
   Genes: Slc29a2 or LOC100754792

128. xenobiotic transport
   umbelliferone; 7-hydroxy-2h-1-benzopyran-2-one [extracellular space] <-> umbelliferone; 7-hydroxy-2h-1-benzopyran-2-one [cytosol]

129. HMR 0287
   atp c10h12n5o13p3 [cytosol] + h2o [cytosol] + arachidic acid [cytosol] -> H+ [cytosol] + phosphate [cytosol] + adp c10h12n5o10p2 [cytosol] + arachidic acid [extracellular space]
   Genes: Abca1

130. HMR 0317
   atp c10h12n5o13p3 [cytosol] + h2o [cytosol] + behenate, docosanoate [cytosol] -> H+ [cytosol] + phosphate [cytosol] + adp c10h12n5o10p2 [cytosol] + behenate, docosanoate [extracellular space]
   Genes: Abca1

131. HMR 0770
   d-glucosyl-n-acylsphingosine [cytosol] <-> d-glucosyl-n-acylsphingosine [extracellular space]
   Genes: Gltp

132. HMR 9191
   d-serine [extracellular space] -> d-serine [cytosol]
   Genes: Slc7a10 or Slc3a2

133. heparan sulfate transport, golgi to extracellular
   heparan sulfate proteoglycan [Golgi apparatus] -> heparan sulfate proteoglycan [extracellular space]

134. Hypoxanthine transport
   hypoxanthine [extracellular space] <-> hypoxanthine [cytosol]
   Genes: Slc29a2 or LOC100754792

135. L-iduronate transport, extracellular
   l-iduronate [extracellular space] <-> l-iduronate [cytosol]

136. Transport of Indole-3-Acetate
   indole 3 acetate c10h8no2 [cytosol] <-> indole 3 acetate c10h8no2 [extracellular space]

137. Inosine transport (diffusion)
   inosine [extracellular space] <-> inosine [cytosol]
   Genes: Slc29a2 or LOC100754792

138. keratan sulfate II (core2) transport, golgi to extracellular
   keratan sulfate ii (core 2-linked) [Golgi apparatus] -> keratan sulfate ii (core 2-linked) [extracellular space]

139. keratan sulfate II (core4) transport, golgi to extracellular
   keratan sulfate ii (core 4-linked) [Golgi apparatus] -> keratan sulfate ii (core 4-linked) [extracellular space]

140. lactose transport from Golgi to extracellular (via vesicle)
   lactose c12h22o11 [Golgi apparatus] -> lactose c12h22o11 [extracellular space]

141. leukotriene B4 transport
   atp c10h12n5o13p3 [cytosol] + h2o [cytosol] + leukotriene b4(1-) [extracellular space] <-> H+ [cytosol] + phosphate [cytosol] + adp c10h12n5o10p2 [cytosol] + 5,12-dihydroxy-6,8,10,14-eicosatetraenoic acid [cytosol]
   Genes: Abcc4

142. xenobiotic transport
   limnen c [extracellular space] <-> limnen c [cytosol]

143. Transport of L-Kynurenine
   l-kynurenine [extracellular space] <-> l-kynurenine [cytosol]
   Genes: Slc43a1 or Slc43a2

144. lysophosphatidylcholine transport
   lysophosphatidylcholine [extracellular space] <-> lysophosphatidylcholine [cytosol]
   Genes: Mfsd2a or Mfsd2b

145. sodium proton antiporter (H:NA is 1:1)
   H+ [extracellular space] + sodium [cytosol] <-> H+ [cytosol] + sodium [extracellular space]
   Genes: Slc9a1 or Slc9a2 or Slc9a3 or Slc9a4 or Slc9a5 or Slc9a6 or Slc9a7 or Slc9a8 or Slc9a9

146. xenobiotic transport
   naphthalene [extracellular space] <-> naphthalene [cytosol]
   Genes: Abcb1

147. oagd3 hs transport
   9-o-acetylated gd3 [cytosol] <-> 9-o-acetylated gd3 [extracellular space]

148. oagt3 hs transport
   9-o-acetylated gt3 [cytosol] <-> 9-o-acetylated gt3 [extracellular space]

149. xenobiotic transport
   naphthalene epoxide [extracellular space] <-> naphthalene epoxide [cytosol]
   Genes: Abcb1

150. Transport of 1-Alkyl 2-Acteylglycerol 3-Phosphocholine
   atp c10h12n5o13p3 [cytosol] + h2o [cytosol] + 1-alkyl 2-acteylglycerol 3-phosphocholine [cytosol] -> H+ [cytosol] + phosphate [cytosol] + adp c10h12n5o10p2 [cytosol] + 1-alkyl 2-acteylglycerol 3-phosphocholine [extracellular space]
   Genes: Abcb4 or Abca1 or Atp8b1 or Atp8b2 or Atp10a

151. phosphatidylcholine transporter
   atp c10h12n5o13p3 [cytosol] + h2o [cytosol] + phosphatidylcholine [cytosol] -> H+ [cytosol] + phosphate [cytosol] + adp c10h12n5o10p2 [cytosol] + phosphatidylcholine [extracellular space]
   Genes: Abcb4

152. xenobiotic transport
   perillyl alcohol [extracellular space] <-> perillyl alcohol [cytosol]
   Genes: Abcb1

153. Phosphatidylglycerol Transport by ABCa3
   atp c10h12n5o13p3 [cytosol] + h2o [cytosol] + phosphatidylglycerol(1-) [cytosol] -> H+ [cytosol] + phosphate [cytosol] + adp c10h12n5o10p2 [cytosol] + phosphatidylglycerol(1-) [extracellular space]
   Genes: Abca3

Subsystem: TRANSPORT, EXTRACELLULAR